One subsystem of Oxford Tomato Core Model (nadinetoepfer/mmon-gcm), a genome-scale metabolic model of an organism or community that the file does not name: 9 reactions.

- H2O + Fumarate ⇌ L-Malate in the cytoplasm. FUMHYDR-RXN:Fumarate hydratase (EC 4.2.1.2), no gene assigned.
- L-Malate + NAD ⇌ NADH + OXALACETIC_ACID + H+ in the cytoplasm. MALATE-DEH-RXN:Malate dehydrogenase (EC 1.1.1.37), no gene assigned.
- 0.65 ATP + 0.35 aATP + OXALACETIC_ACID + 0.15 H+ → PHOSPHO-ENOL-PYRUVATE + 0.5 ADP + CARBON-DIOXIDE + 0.5 aADP in the cytoplasm. PEPCARBOXYKIN-RXN:Phosphoenolpyruvate carboxykinase (ATP) (EC 4.1.1.49), no gene assigned.
- UBIQUINONE [mitochondrion innermembrane interacting with cristal space] + Succinate [mitochondrion] → Fumarate [mitochondrion] + UBIQUINOL [mitochondrion innermembrane interacting with cristal space]. SUCCINATE-DEHYDROGENASE-UBIQUINONE-RXN:Succinate dehydrogenase (ubiquinone) (EC 1.3.5.1), no gene assigned.
- H2O + Fumarate ⇌ L-Malate in the mitochondrion. FUMHYDR-RXN:Fumarate hydratase (EC 4.2.1.2), no gene assigned.
- L-Malate + NAD ⇌ NADH + OXALACETIC_ACID + H+ in the mitochondrion. MALATE-DEH-RXN:Malate dehydrogenase (EC 1.1.1.37), no gene assigned.
- L-Malate + NAD ⇌ H+ + OXALACETIC_ACID + NADH in the plastid. MALATE-DEH-RXN:Malate dehydrogenase (EC 1.1.1.37), no gene assigned.
- L-Malate + NAD ⇌ H+ + NADH + OXALACETIC_ACID in the peroxisome. MALATE-DEH-RXN:Malate dehydrogenase (EC 1.1.1.37), no gene assigned.
- Succinate [mitochondrion] + UBIQUINONE [mitochondrion innermembrane interacting with inter membrane space] → UBIQUINOL [mitochondrion innermembrane interacting with inter membrane space] + Fumarate [mitochondrion]. SUCCINATE-DEHYDROGENASE-UBIQUINONE-RXN:Succinate dehydrogenase (ubiquinone) (EC 1.3.5.1), no gene assigned.

Subsystem: superpathway of glyoxylate cycle